A KEGG organism pathway
Organism: Klebsiella aerogenes EA1509E (Prokaryotes > Bacteria > Enterobacteria > Klebsiella)
Genes are placed on KEGG's reference pathway by orthology. The organism may not use every step.

[Reaction sequence 1]
1) Acetyl-CoA <=> Acetyl phosphate. Acetyl-CoA + Orthophosphate <=> CoA + Acetyl phosphate (R00230, EC 2.3.1.8). Catalysed by phosphate acetyltransferase: CCG28924; putative phosphotransacetylase: CCG31979.
2) Acetyl phosphate <=> Acetate. ATP + Acetate <=> ADP + Acetyl phosphate (R00315, EC 2.7.2.1). Catalysed by acetate kinase: CCG28925.

[Further reactions]
* Taurine => 5-L-Glutamyl-taurine. (5-L-Glutamyl)-peptide + Taurine <=> Peptide + 5-L-Glutamyl-taurine (R01687, EC 2.3.2.2). Catalysed by gamma-glutamyltranspeptidase / glutathione hydrolase: CCG32909.
* Taurine => Aminoacetaldehyde + Sulfite. Taurine + 2-Oxoglutarate + Oxygen <=> Sulfite + Aminoacetaldehyde + Succinate + CO2 (R05320, EC 1.14.11.17). Catalysed by taurine dioxygenase: CCG31589.

This pathway is Taurine and hypotaurine metabolism - Klebsiella aerogenes EA1509E.
KEGG pathway ear00430
Class: Metabolism > Metabolism of other amino acids

[Modules complete in this genome]
* Phosphate acetyltransferase-acetate kinase pathway, acetyl-CoA => acetate (M00579)
